iANid1221 (ZenglerLab/AspergillusGEM): Histidine Metabolism
Organism: an organism or community that the file does not name
16 reactions and 45 genes.

- Allantoin + H2O <=> Allantoate + H+ in the _c. Allantoinase (EC 3.5.2.5), encoded by ANIA_03415.
- Allantoate + H2O <=> (-)-Ureidoglycolate + Urea in the _c. Allantoate amidinohydrolase  reversible (EC 3.5.3.4), encoded by ANIA_08407.
- 2 H+ + H2O + (-)-Ureidoglycolate <=> CO2 + Glyoxylate + 2 Ammonium in the _c. Ureidoglycolate hydrolase (EC 3.5.1.116, 3.5.3.19), encoded by ANIA_00317.
- ATP + Alpha-D-Ribose 5-phosphate <=> AMP + H+ + 5-Phospho-alpha-D-ribose 1-diphosphate in the _c. Phosphoribosylpyrophosphate synthetase (EC 2.7.6.1), encoded by ANIA_039961 or ANIA_11093 or ANIA_01475 or ANIA_02537 or ANIA_11262.
- ATP + 5-Phospho-alpha-D-ribose 1-diphosphate => Diphosphate + 1-(5-Phosphoribosyl)-ATP in the _c. ATP phosphoribosyltransferase (EC 2.4.2.17), encoded by ANIA_05989.
- H2O + 1-(5-Phosphoribosyl)-ATP => H+ + Diphosphate + 1-(5-Phosphoribosyl)-AMP in the _c. Phosphoribosyl-ATP pyrophosphatase (EC 3.6.1.31), encoded by ANIA_03322.
- H2O + 1-(5-Phosphoribosyl)-AMP => 1-(5-Phosphoribosyl)-5-[(5-phosphoribosylamino)methylideneamino]imidazole-4-carboxamide in the _c. Phosphoribosyl-AMP cyclohydrolase (EC 3.5.4.19), encoded by ANIA_03879.
- 1-(5-Phosphoribosyl)-5-[(5-phosphoribosylamino)methylideneamino]imidazole-4-carboxamide => 5-[(5-phospho-1-deoxyribulos-1-ylamino)methylideneamino]-1-(5-phosphoribosyl)imidazole-4-carboxamide in the _c. 1-(5-phosphoribosyl)-5-[(5-phosphoribosylamino)methylideneamino)imidazole-4-carboxamide isomerase (EC 5.3.1.16), encoded by ANIA_01072.
- L-Glutamine + 5-[(5-phospho-1-deoxyribulos-1-ylamino)methylideneamino]-1-(5-phosphoribosyl)imidazole-4-carboxamide => 5-Amino-1-(5-Phospho-D-ribosyl)imidazole-4-carboxamide + D-erythro-1-(Imidazol-4-yl)glycerol 3-phosphate + L-Glutamate + H+ in the _c. Imidazole-glycerol-3-phosphate synthase (EC 2.4.2.-, 4.1.3.-, 4.3.2.), encoded by ANIA_11457 or ANIA_08304.
- D-erythro-1-(Imidazol-4-yl)glycerol 3-phosphate => H2O + 3-(Imidazol-4-yl)-2-oxopropyl phosphate in the _c. Imidazoleglycerol-phosphate dehydratase (EC 4.2.1.19), encoded by ANIA_02573.
- L-Glutamate + 3-(Imidazol-4-yl)-2-oxopropyl phosphate => 2-Oxoglutarate + L-Histidinol phosphate in the _c. Histidinol-phosphate transaminase (EC 2.6.1.9), encoded by ANIA_06568.
- H2O + L-Histidinol phosphate => L-Histidinol + Phosphate in the _c. Histidinol-phosphatase (EC 3.1.3.15), encoded by ANIA_04761 or ANIA_11003.
- H2O + L-Histidinol + 2 NAD+ => 3 H+ + L-Histidine + 2 NADH in the _c. Histidinol dehydrogenase (EC 1.1.1.23), encoded by ANIA_02965.
- S-Adenosyl-L-methionine + L-Histidine => S-Adenosyl-L-homocysteine + H+ + N pai Methyl L histidine in the _c. HnRNP arginine N methyltransferase (EC 2.1.1.-), encoded by ANIA_045546 or ANIA_08074 or ANIA_03653 or ANIA_08604 or ANIA_07288 or ANIA_08565.
- H2O + O2 + Histamine => H+ + Hydrogen peroxide + Ammonium + Imidazole-4-acetaldehyde in the _c. amine oxidase (EC 1.4.3.22, 1.4.3.6), encoded by ANIA_08755 or ANIA_11426 or ANIA_09030 or ANIA_09354 or ANIA_00797.
- H2O + NAD+ + Imidazole-4-acetaldehyde => 2 H+ + NADH + Imidazole-4-acetate in the _c. aldehyde dehydrogenase (NAD+), Imidazole-4-acetate forming, encoded by ANIA_04930 or ANIA_04799 or ANIA_039732 or ANIA_11136 or ANIA_08783 or ANIA_08646 or ANIA_11082 or ANIA_05934 or ANIA_11479 or ANIA_05363 or ANIA_05860 or ANIA_02785 or ANIA_06677 or ANIA_10058 or ANIA_00243.

Genes: ANIA_08407, ANIA_03415, ANIA_045546, ANIA_08074, ANIA_03653, ANIA_08604, ANIA_07288, ANIA_08565, ANIA_05989, ANIA_02965, ANIA_04761, ANIA_11003, ANIA_06568, ANIA_11457, ANIA_08304, ANIA_02573, ANIA_03879, ANIA_03322, ANIA_01072, ANIA_039961, ANIA_11093, ANIA_01475, ANIA_02537, ANIA_11262, ANIA_00317, ANIA_04930, ANIA_04799, ANIA_039732, ANIA_11136, ANIA_08783, ANIA_08646, ANIA_11082, ANIA_05934, ANIA_11479, ANIA_05363, ANIA_05860, ANIA_02785, ANIA_06677, ANIA_10058, ANIA_00243, ANIA_08755, ANIA_11426, ANIA_09030, ANIA_09354, ANIA_00797